One subsystem of Acidithiobacillus_caldus_ac_classic_2_SEED_model (wupeng1998/Acidithiobacillus-Ameehan), a genome-scale metabolic model of Acidithiobacillus caldus: 7 reactions and 9 genes.
The model file names no subsystems; reactions are grouped by the subsystem or pathway that their identifiers have in BiGG, VMH, KEGG or MetaCyc, so a group may be only a fragment of its pathway.

- Glucose-1-phosphate + TTP <-> PPi + dTDPglucose in the cytosol_0. dTTP:alpha-D-glucose-1-phosphate thymidylyltransferase (EC 2.7.7.24), encoded by fig|6666666.949559.peg.428.
- dTDPglucose -> H2O + dTDP-4-oxo-6-deoxy-D-glucose in the cytosol_0. dTDPglucose 4,6-hydro-lyase (EC 4.2.1.46), encoded by fig|6666666.949559.peg.425 or fig|6666666.949559.peg.2058.
- dTDP-4-oxo-6-deoxy-D-glucose <-> dTDP-4-oxo-L-rhamnose in the cytosol_0. dTDP-4-dehydro-6-deoxy-D-glucose 3,5-epimerase (EC 5.1.3.13), encoded by fig|6666666.949559.peg.427.
- NADP + dTDP-rhamnose <-> NADPH + H+ + dTDP-4-oxo-L-rhamnose in the cytosol_0. dTDP-6-deoxy-L-mannose:NADP+ 4-oxidoreductase (EC 1.1.1.133), encoded by fig|6666666.949559.peg.426 or fig|6666666.949559.peg.426.
- H2O + Inositol 3-phosphate -> Phosphate + L-Inositol in the cytosol_0. 1D myo Inositol 3 phosphate phosphohydrolase (EC 3.1.3.25), encoded by fig|6666666.949559.peg.1074 or fig|6666666.949559.peg.2199.
- ATP + Streptomycin <-> ADP + Streptomycin 6-phosphate in the cytosol_0. ATP:streptomycin 6-phosphotransferase (EC 2.7.1.72), encoded by fig|6666666.949559.peg.104.
- ATP + D-Glucose <-> ADP + H+ + D-glucose-6-phosphate in the cytosol_0. ATP:D-glucose 6-phosphotransferase (EC 2.7.1.1, 2.7.1.2), encoded by fig|6666666.949559.peg.1251.

Subsystem: Streptomycin biosynthesis